# Microbial metabolism in diverse environments - Fulvivirga ligni (part 2 of 2)
KEGG pathway flw01120
Organism: Fulvivirga ligni (Prokaryotes > Bacteria > Bacteroidota > Fulvivirga)
Genes are placed on KEGG's reference pathway by orthology. The organism may not use every step.

Further reactions:
  D-Fructose 6-phosphate <=> D-Fructose 1,6-bisphosphate. ATP + D-Fructose 6-phosphate <=> ADP + D-Fructose 1,6-bisphosphate (R00756, EC 2.7.1.11). Catalysed by 6-phosphofructokinase 1: pfkA (LVD16_18285); ATP-dependent phosphofructokinase / diphosphate-dependent phosphofructokinase: LVD16_03825.
  Oxaloacetate <=> Phosphoenolpyruvate. ATP + Oxaloacetate <=> ADP + Phosphoenolpyruvate + CO2 (R00341, EC 4.1.1.49). Catalysed by phosphoenolpyruvate carboxykinase (ATP): pckA (LVD16_15195), pckA (LVD16_18180).
  (S)-Malate <=> Pyruvate + CO2. (S)-Malate + NADP+ <=> Pyruvate + CO2 + NADPH + H+ (R00216, EC 1.1.1.40). Catalysed by malate dehydrogenase (oxaloacetate-decarboxylating)(NADP+): LVD16_00815.
  (Z)-But-2-ene-1,2,3-tricarboxylate <=> (2S,3R)-3-Hydroxybutane-1,2,3-tricarboxylate. (2S,3R)-3-Hydroxybutane-1,2,3-tricarboxylate <=> (Z)-But-2-ene-1,2,3-tricarboxylate + H2O (R04425, EC 4.2.1.99). Catalysed by aconitate hydratase A / 2-methylisocitrate dehydratase: LVD16_11240.
  Acetaldehyde <=> Acetate. Acetaldehyde + NADP+ + H2O <=> Acetate + NADPH + H+ (R00711, EC 1.2.1.-). Catalysed by aldehyde dehydrogenase: LVD16_13335.
  Glycolate <=> Glyoxylate. Glycolate + NAD+ <=> Glyoxylate + NADH + H+ (R00717, EC 1.1.1.29). Catalysed by glycerate dehydrogenase: LVD16_03700.
  Fumarate + Acetoacetate <=> 4-Fumarylacetoacetate. Acetoacetate + Fumarate <=> 4-Fumarylacetoacetate + H2O (R01364, EC 3.7.1.2). Catalysed by fumarylacetoacetase: fahA (LVD16_08585).
  (S)-Malate <=> Glyoxylate. (S)-Malate + CoA <=> Acetyl-CoA + H2O + Glyoxylate (R00472, EC 2.3.3.9). Catalysed by malate synthase: aceB (LVD16_13540).
  Pyruvate <=> Phosphoenolpyruvate. ATP + Pyruvate <=> ADP + Phosphoenolpyruvate (R00200, EC 2.7.1.40). Catalysed by pyruvate kinase: LVD16_03345, pyk (LVD16_09930).
  Pyruvate <=> Acetyl-CoA. Pyruvate + CoA + NAD+ <=> Acetyl-CoA + CO2 + NADH + H+ (R00209, EC 1.2.1.104). Catalysed by pyruvate dehydrogenase E1 component subunit alpha: pdhA (LVD16_00990); pyruvate dehydrogenase E1 component subunit beta: LVD16_11375; dihydrolipoyl dehydrogenase: lpdA (LVD16_05145), lpdA (LVD16_05755), LVD16_22550; pyruvate dehydrogenase E2 component (dihydrolipoyllysine-residue acetyltransferase): LVD16_21665.
  Succinate semialdehyde <=> Succinate. Succinate semialdehyde + NAD+ + H2O <=> Succinate + NADH + H+ (R00713, EC 1.2.1.16). Catalysed by succinate-semialdehyde dehydrogenase / glutarate-semialdehyde dehydrogenase: LVD16_12290, LVD16_19520.
  Succinate semialdehyde <=> Succinate. Succinate semialdehyde + NADP+ + H2O <=> Succinate + NADPH + H+ (R00714, EC 1.2.1.16, 1.2.1.79). Catalysed by succinate-semialdehyde dehydrogenase / glutarate-semialdehyde dehydrogenase: LVD16_12290, LVD16_19520.
  (S)-3-Hydroxybutanoyl-CoA <=> Acetoacetyl-CoA. (S)-3-Hydroxybutanoyl-CoA + NADP+ <=> Acetoacetyl-CoA + NADPH + H+ (R01976, EC 1.1.1.157). Catalysed by 3-hydroxybutyryl-CoA dehydrogenase: LVD16_05470, LVD16_06035, LVD16_14530.
  L-Glutamate <=> L-Glutamine. 2 L-Glutamate + NADP+ <=> L-Glutamine + 2-Oxoglutarate + NADPH + H+ (R00114, EC 1.4.1.13). Catalysed by glutamate synthase (NADPH) large chain: gltB; glutamate synthase (NADPH) small chain: LVD16_01635.
  L-Glutamate <=> 2-Oxoglutarate. L-Glutamate + NAD+ + H2O <=> 2-Oxoglutarate + Ammonia + NADH + H+ (R00243, EC 1.4.1.3). Catalysed by glutamate dehydrogenase (NAD(P)+): LVD16_05215.
  2-Oxoglutarate <=> Succinyl-CoA. 2-Oxoglutarate + CoA + NAD+ <=> Succinyl-CoA + CO2 + NADH + H+ (R08549, EC 1.2.1.105). Catalysed by 2-oxoglutarate dehydrogenase E1 component: LVD16_05155; dihydrolipoyl dehydrogenase: lpdA, LVD16_22550; 2-oxoglutarate dehydrogenase E2 component (dihydrolipoamide succinyltransferase): odhB (LVD16_05150), LVD16_09985.
  L-Glutamate <=> L-Glutamyl-tRNA(Glu). tRNA(Glu) + L-Glutamate + ATP <=> L-Glutamyl-tRNA(Glu) + Diphosphate + AMP (R05578, EC 6.1.1.17). Catalysed by glutamyl-tRNA synthetase: gltX (LVD16_06020).
  L-Glutamyl-tRNA(Glu) <=> (S)-4-Amino-5-oxopentanoate. L-Glutamyl-tRNA(Glu) + NADPH + H+ <=> (S)-4-Amino-5-oxopentanoate + tRNA(Glu) + NADP+ (R04109, EC 1.2.1.70). Catalysed by glutamyl-tRNA reductase: hemA (LVD16_07795).
  (S)-4-Amino-5-oxopentanoate <=> 5-Aminolevulinate. 5-Aminolevulinate <=> (S)-4-Amino-5-oxopentanoate (R02272, EC 5.4.3.8). Catalysed by glutamate-1-semialdehyde 2,1-aminomutase: hemL (LVD16_22790).
  5-Aminolevulinate <=> Porphobilinogen. 2 5-Aminolevulinate <=> Porphobilinogen + 2 H2O (R00036, EC 4.2.1.24). Catalysed by porphobilinogen synthase: hemB (LVD16_01705).
  Porphobilinogen <=> Hydroxymethylbilane. 4 Porphobilinogen + H2O <=> Hydroxymethylbilane + 4 Ammonia (R00084, EC 2.5.1.61). Catalysed by hydroxymethylbilane synthase: hemC (LVD16_26130).
  Hydroxymethylbilane <=> Uroporphyrinogen III. Hydroxymethylbilane <=> Uroporphyrinogen III + H2O (R03165, EC 4.2.1.75). Catalysed by uroporphyrinogen-III synthase: LVD16_02220.
  Uroporphyrinogen III <=> Precorrin 2. 2 S-Adenosyl-L-methionine + Uroporphyrinogen III <=> 2 S-Adenosyl-L-homocysteine + Precorrin 2 (R03194, EC 2.1.1.107). Catalysed by uroporphyrin-III C-methyltransferase: cobA (LVD16_04025), cobA (LVD16_25120).
  Isocitrate <=> Glyoxylate. Isocitrate <=> Succinate + Glyoxylate (R00479, EC 4.1.3.1). Catalysed by isocitrate/methylisocitrate lyase: aceA (LVD16_13535).
  3-Phospho-D-glycerate <=> 3-Phosphonooxypyruvate. 3-Phospho-D-glycerate + NAD+ <=> 3-Phosphonooxypyruvate + NADH + H+ (R01513, EC 1.1.1.95). Catalysed by D-3-phosphoglycerate dehydrogenase / 2-oxoglutarate reductase: serA (LVD16_15985), LVD16_24930.
  D-Glyceraldehyde 3-phosphate <=> 3-Phospho-D-glycerate. D-Glyceraldehyde 3-phosphate + NADP+ + H2O <=> 3-Phospho-D-glycerate + NADPH + H+ (R01058, EC 1.2.1.9). Catalysed by glyceraldehyde-3-phosphate dehydrogenase (NADP+): LVD16_12165.
  Glycerone phosphate <=> Methylglyoxal. Glycerone phosphate <=> Methylglyoxal + Orthophosphate (R01016, EC 4.2.3.3). Catalysed by methylglyoxal synthase: LVD16_18275.
  D-Fructose 6-phosphate <=> D-Fructose 1,6-bisphosphate. Diphosphate + D-Fructose 6-phosphate <=> Orthophosphate + D-Fructose 1,6-bisphosphate (R00764, EC 2.7.1.90). Catalysed by ATP-dependent phosphofructokinase / diphosphate-dependent phosphofructokinase: LVD16_03825.
  D-Ribose 5-phosphate <=> 5-Phospho-alpha-D-ribose 1-diphosphate. ATP + D-Ribose 5-phosphate <=> AMP + 5-Phospho-alpha-D-ribose 1-diphosphate (R01049, EC 2.7.6.1). Catalysed by ribose-phosphate pyrophosphokinase: prs (LVD16_07860), LVD16_09775.
  L-Serine <=> O-Acetyl-L-serine. L-Serine + Acetyl-CoA <=> O-Acetyl-L-serine + CoA (R00586, EC 2.3.1.30). Catalysed by serine O-acetyltransferase: LVD16_10710.
  L-Serine <=> 5,10-Methylenetetrahydromethanopterin. L-Serine + 5,6,7,8-Tetrahydromethanopterin <=> 5,10-Methylenetetrahydromethanopterin + Glycine + H2O (R09099, EC 2.1.2.1). Catalysed by glycine hydroxymethyltransferase: LVD16_05860.
  2-Phospho-D-glycerate <=> 3-Phospho-D-glycerate (R01518, EC 5.4.2.12). Catalysed by 2,3-bisphosphoglycerate-independent phosphoglycerate mutase: gpmI (LVD16_04375).
  alpha-D-Glucose 6-phosphate <=> beta-D-Fructose 6-phosphate (R02740, EC 5.3.1.9). Catalysed by glucose-6-phosphate isomerase: pgi.
  Homogentisate <=> 4-Maleylacetoacetate. Homogentisate + Oxygen <=> 4-Maleylacetoacetate (R02519, EC 1.13.11.5). Catalysed by homogentisate 1,2-dioxygenase: LVD16_01730.
  3,4-Dihydroxybenzoate <=> 3-Carboxy-cis,cis-muconate. 3,4-Dihydroxybenzoate + Oxygen <=> 3-Carboxy-cis,cis-muconate (R01631, EC 1.13.11.3). Catalysed by protocatechuate 3,4-dioxygenase, alpha subunit: LVD16_21990.
  4-Hydroxybenzoate <=> 4-Hydroxybenzoyl-CoA. 4-Hydroxybenzoyl-CoA + H2O <=> 4-Hydroxybenzoate + CoA (R01301, EC 3.1.2.23). Catalysed by 4-hydroxybenzoyl-CoA thioesterase: LVD16_09325.
  D-Gluconic acid <=> 6-Phospho-D-gluconate. ATP + D-Gluconic acid <=> ADP + 6-Phospho-D-gluconate (R01737, EC 2.7.1.12). Catalysed by gluconokinase: LVD16_20330.
  L-Aspartate 4-semialdehyde <=> (2S,4S)-4-Hydroxy-2,3,4,5-tetrahydrodipicolinate. L-Aspartate 4-semialdehyde + Pyruvate <=> (2S,4S)-4-Hydroxy-2,3,4,5-tetrahydrodipicolinate + H2O (R10147, EC 4.3.3.7). Catalysed by 4-hydroxy-tetrahydrodipicolinate synthase: dapA (LVD16_13360).
  L-2,4-Diaminobutanoate <=> 1,3-Diaminopropane. L-2,4-Diaminobutanoate <=> 1,3-Diaminopropane + CO2 (R07650, EC 4.1.1.86). Catalysed by L-2,4-diaminobutyrate decarboxylase: LVD16_14415.
  3-Hydroxypimeloyl-CoA <=> 3-Oxopimeloyl-CoA. 3-Hydroxypimeloyl-CoA + NAD+ <=> 3-Oxopimeloyl-CoA + NADH + H+ (R05305, EC 1.1.1.35). Catalysed by 3-hydroxyacyl-CoA dehydrogenase: LVD16_04305.
  3-Oxopimeloyl-CoA <=> Glutaryl-CoA. 3-Oxopimeloyl-CoA + CoA <=> Glutaryl-CoA + Acetyl-CoA (R05586, EC 2.3.1.16). Catalysed by acetyl-CoA acyltransferase: LVD16_04310.
  Ammonia <=> L-Glutamine. ATP + L-Glutamate + Ammonia <=> ADP + Orthophosphate + L-Glutamine (R00253, EC 6.3.1.2). Catalysed by glutamine synthetase: LVD16_08280, LVD16_24685.
  3'-Phosphoadenylyl sulfate <=> Adenylyl sulfate. 3'-Phosphoadenylyl sulfate + H2O <=> Adenylyl sulfate + Orthophosphate (R00508, EC 3.1.3.7). Catalysed by 3'(2'), 5'-bisphosphate nucleotidase: cysQ (LVD16_05445); bifunctional oligoribonuclease and PAP phosphatase NrnA: LVD16_06310, LVD16_10060.
  O-Succinyl-L-homoserine + Hydrogen sulfide <=> L-Homocysteine + Succinate (R01288, EC 2.5.1.-). Catalysed by O-succinylhomoserine sulfhydrylase: LVD16_25110.
  Thiosulfate <=> Sulfite. Thiosulfate + Cyanide ion <=> Sulfite + Thiocyanate (R01931, EC 2.8.1.1). Catalysed by thiosulfate sulfurtransferase: LVD16_20615.
  UDP-glucose <=> UDP-glucuronate. UDP-glucose + H2O + 2 NAD+ <=> UDP-glucuronate + 2 NADH + 2 H+ (R00286, EC 1.1.1.22). Catalysed by UDPglucose 6-dehydrogenase: LVD16_04955.
  (R)-Lactate <=> Pyruvate. (R)-Lactate + NAD+ <=> Pyruvate + NADH + H+ (R00704, EC 1.1.1.28). Catalysed by D-lactate dehydrogenase: LVD16_11295.
  Ethanol <=> Acetaldehyde. Ethanol + NADP+ <=> Acetaldehyde + NADPH + H+ (R00746, EC 1.1.1.2). Catalysed by alcohol dehydrogenase (NADP+): LVD16_17955; alcohol dehydrogenase (NADP+): LVD16_12510.
  D-Fructose 1-phosphate <=> Glycerone phosphate. D-Fructose 1-phosphate <=> Glycerone phosphate + D-Glyceraldehyde (R02568, EC 4.1.2.13). Catalysed by fructose-bisphosphate aldolase, class II: fbaA.
  D-Glucose 1-phosphate <=> alpha-D-Glucose. D-Glucose 1-phosphate + H2O <=> alpha-D-Glucose + Orthophosphate (R00947, EC 3.1.3.10). Catalysed by glucose-1-phosphatase: LVD16_21745.
  alpha-D-Glucose <=> beta-D-Glucose (R01602, EC 5.1.3.3). Catalysed by aldose 1-epimerase: LVD16_09435, LVD16_26935.
  beta-D-Glucose <=> D-Glucono-1,5-lactone. beta-D-Glucose + NAD+ <=> D-Glucono-1,5-lactone + NADH + H+ (R01520, EC 1.1.1.47). Catalysed by glucose 1-dehydrogenase: LVD16_21210.
  D-Glucono-1,5-lactone <=> D-Gluconic acid. D-Glucono-1,5-lactone + H2O <=> D-Gluconic acid (R01519, EC 3.1.1.17). Catalysed by gluconolactonase: LVD16_10005.
  beta-D-Glucose <=> D-Glucono-1,5-lactone. beta-D-Glucose + NADP+ <=> D-Glucono-1,5-lactone + NADPH + H+ (R01521, EC 1.1.1.47). Catalysed by glucose 1-dehydrogenase: LVD16_21210.
  beta-D-Glucose <=> beta-D-Glucose 6-phosphate. ATP + beta-D-Glucose <=> ADP + beta-D-Glucose 6-phosphate (R01600, EC 2.7.1.2). Catalysed by glucokinase: LVD16_06575, LVD16_18295, LVD16_23855.
  beta-D-Glucose <=> beta-D-Glucose 6-phosphate. Polyphosphate + beta-D-Glucose <=> Polyphosphate + beta-D-Glucose 6-phosphate (R02187, EC 2.7.1.63). Catalysed by polyphosphate glucokinase: LVD16_18420.
  alpha-D-Glucose <=> alpha-D-Glucose 6-phosphate. ATP + alpha-D-Glucose <=> ADP + alpha-D-Glucose 6-phosphate (R01786, EC 2.7.1.2). Catalysed by glucokinase: LVD16_06575, LVD16_18295, LVD16_23855.
  alpha-D-Glucose <=> alpha-D-Glucose 6-phosphate. Polyphosphate + alpha-D-Glucose <=> Polyphosphate + alpha-D-Glucose 6-phosphate (R02189, EC 2.7.1.63). Catalysed by polyphosphate glucokinase: LVD16_18420.
  Butanoyl-CoA <=> Crotonoyl-CoA. Butanoyl-CoA + FAD <=> FADH2 + Crotonoyl-CoA (R01175, EC 1.3.8.1). Catalysed by butyryl-CoA dehydrogenase: LVD16_04950.
  Benzoyl phosphate <=> Benzoate. Benzoyl phosphate + H2O <=> Benzoate + Orthophosphate (R01421, EC 3.6.1.7). Catalysed by acylphosphatase: LVD16_05800.
  Cholesterol <=> Cholest-4-en-3-one. Cholesterol + Oxygen <=> Cholest-4-en-3-one + Hydrogen peroxide (R01459, EC 1.1.3.6). Catalysed by cholesterol oxidase: LVD16_15950.
  D-Glucuronate <=> D-Fructuronate (R01482, EC 5.3.1.12). Catalysed by glucuronate isomerase: uxaC.
  Pyridoxine <=> Pyridoxal. Pyridoxine + NADP+ <=> Pyridoxal + NADPH + H+ (R01708, EC 1.1.1.65). Catalysed by pyridoxine 4-dehydrogenase: LVD16_11135, LVD16_27320.
  Pyridoxamine <=> Pyridoxal. Pyridoxamine + H2O + Oxygen <=> Pyridoxal + Ammonia + Hydrogen peroxide (R01710, EC 1.4.3.5). Catalysed by pyridoxamine 5'-phosphate oxidase: pdxH (LVD16_13445).
  Pyridoxine <=> Pyridoxal. Pyridoxine + Oxygen <=> Pyridoxal + Hydrogen peroxide (R01711, EC 1.4.3.5). Catalysed by pyridoxamine 5'-phosphate oxidase: pdxH.
  L-Homoserine <=> O-Phospho-L-homoserine. ATP + L-Homoserine <=> ADP + O-Phospho-L-homoserine (R01771, EC 2.7.1.39). Catalysed by homoserine kinase: LVD16_02705.
  O-Phospho-L-homoserine <=> L-Threonine. O-Phospho-L-homoserine + H2O <=> L-Threonine + Orthophosphate (R01466, EC 4.2.3.1). Catalysed by threonine synthase: thrC (LVD16_02710).
  L-Threonine <=> Glycine. L-Threonine <=> Glycine + Acetaldehyde (R00751, EC 4.1.2.48). Catalysed by threonine aldolase: LVD16_06445.
  L-Homoserine <=> L-Aspartate 4-semialdehyde. L-Homoserine + NAD+ <=> L-Aspartate 4-semialdehyde + NADH + H+ (R01773, EC 1.1.1.3). Catalysed by homoserine dehydrogenase: LVD16_01475; bifunctional aspartokinase / homoserine dehydrogenase 1: thrA.
  L-Homoserine <=> L-Aspartate 4-semialdehyde. L-Homoserine + NADP+ <=> L-Aspartate 4-semialdehyde + NADPH + H+ (R01775, EC 1.1.1.3). Catalysed by homoserine dehydrogenase: LVD16_01475; bifunctional aspartokinase / homoserine dehydrogenase 1: thrA.
  L-Homoserine <=> O-Succinyl-L-homoserine. Succinyl-CoA + L-Homoserine <=> CoA + O-Succinyl-L-homoserine (R01777, EC 2.3.1.46). Catalysed by homoserine O-acetyltransferase/O-succinyltransferase: metX (LVD16_01470).
  Pectin <=> Pectate. Pectin + n H2O <=> n Methanol + Pectate (R02362, EC 3.1.1.11). Catalysed by pectinesterase: LVD16_09245.
  epsilon-Caprolactone <=> 6-Hydroxyhexanoic acid. epsilon-Caprolactone + H2O <=> 6-Hydroxyhexanoic acid (R03751, EC 3.1.1.17). Catalysed by gluconolactonase: LVD16_10005.
  6-Hydroxyhexanoic acid <=> Adipate semialdehyde. 6-Hydroxyhexanoic acid + NADP+ <=> Adipate semialdehyde + NADPH + H+ (R05231, EC 1.1.1.2). Catalysed by alcohol dehydrogenase (NADP+): LVD16_17955.
  LL-2,6-Diaminoheptanedioate <=> meso-2,6-Diaminoheptanedioate (R02735, EC 5.1.1.7). Catalysed by diaminopimelate epimerase: dapF (LVD16_06130).
  meso-2,6-Diaminoheptanedioate <=> L-Lysine. meso-2,6-Diaminoheptanedioate <=> L-Lysine + CO2 (R00451, EC 4.1.1.20). Catalysed by diaminopimelate decarboxylase: lysA (LVD16_05035), LVD16_17830.
  D-Allose 6-phosphate <=> D-Allulose 6-phosphate (R09030, EC 5.3.1.6). Catalysed by ribose 5-phosphate isomerase B: LVD16_23245.
  3-Hydroxy-3-(4-methylpent-3-en-1-yl)glutaryl-CoA <=> 7-Methyl-3-oxo-6-octenoyl-CoA. 3-Hydroxy-3-(4-methylpent-3-en-1-yl)glutaryl-CoA <=> 7-Methyl-3-oxo-6-octenoyl-CoA + Acetate (R08090, EC 4.1.3.4). Catalysed by hydroxymethylglutaryl-CoA lyase: LVD16_15760.
  7-Methyl-3-oxo-6-octenoyl-CoA <=> 5-Methylhex-4-enoyl-CoA + Acetyl-CoA. 7-Methyl-3-oxo-6-octenoyl-CoA + CoA <=> 5-Methylhex-4-enoyl-CoA + Acetyl-CoA (R08091, EC 2.3.1.16). Catalysed by acetyl-CoA acyltransferase: LVD16_04310.
  (2E)-5-Methylhexa-2,4-dienoyl-CoA <=> 3-Hydroxy-5-methylhex-4-enoyl-CoA. (2E)-5-Methylhexa-2,4-dienoyl-CoA + H2O <=> 3-Hydroxy-5-methylhex-4-enoyl-CoA (R08093, EC 4.2.1.17). Catalysed by enoyl-CoA hydratase: LVD16_07555.
  5-Methyl-3-oxo-4-hexenoyl-CoA <=> 3-Methylcrotonyl-CoA. 5-Methyl-3-oxo-4-hexenoyl-CoA + CoA <=> 3-Methylcrotonyl-CoA + Acetyl-CoA (R08095, EC 2.3.1.16). Catalysed by acetyl-CoA acyltransferase: LVD16_04310.
  2,3,4,5-Tetrahydrodipicolinate <=> (2S,4S)-4-Hydroxy-2,3,4,5-tetrahydrodipicolinate. 2,3,4,5-Tetrahydrodipicolinate + NAD+ + H2O <=> (2S,4S)-4-Hydroxy-2,3,4,5-tetrahydrodipicolinate + NADH + H+ (R04198, EC 1.17.1.8). Catalysed by 4-hydroxy-tetrahydrodipicolinate reductase: dapB (LVD16_19465).
  2,3,4,5-Tetrahydrodipicolinate <=> (2S,4S)-4-Hydroxy-2,3,4,5-tetrahydrodipicolinate. 2,3,4,5-Tetrahydrodipicolinate + NADP+ + H2O <=> (2S,4S)-4-Hydroxy-2,3,4,5-tetrahydrodipicolinate + NADPH + H+ (R04199, EC 1.17.1.8). Catalysed by 4-hydroxy-tetrahydrodipicolinate reductase: dapB.
  2,3,4,5-Tetrahydrodipicolinate <=> N-Succinyl-2-L-amino-6-oxoheptanedioate. Succinyl-CoA + 2,3,4,5-Tetrahydrodipicolinate + H2O <=> CoA + N-Succinyl-2-L-amino-6-oxoheptanedioate (R04365, EC 2.3.1.117). Catalysed by 2,3,4,5-tetrahydropyridine-2,6-dicarboxylate N-succinyltransferase: LVD16_12595.
  N-Succinyl-LL-2,6-diaminoheptanedioate <=> N-Succinyl-2-L-amino-6-oxoheptanedioate. N-Succinyl-LL-2,6-diaminoheptanedioate + 2-Oxoglutarate <=> N-Succinyl-2-L-amino-6-oxoheptanedioate + L-Glutamate (R04475, EC 2.6.1.17). Catalysed by acetylornithine/N-succinyldiaminopimelate aminotransferase: LVD16_09800, LVD16_10500, LVD16_19670.
  Benzoylacetyl-CoA <=> Benzoyl-CoA. Benzoylacetyl-CoA + CoA <=> Benzoyl-CoA + Acetyl-CoA (R05506, EC 2.3.1.16). Catalysed by acetyl-CoA acyltransferase: LVD16_04310.
  D-Mannonate <=> 2-Dehydro-3-deoxy-D-gluconate. D-Mannonate <=> 2-Dehydro-3-deoxy-D-gluconate + H2O (R05606, EC 4.2.1.8). Catalysed by mannonate dehydratase: uxuA (LVD16_08120), uxuA (LVD16_08835).
  Trinitrotoluene <=> 4-Hydroxylamino-2,6-dinitrotoluene. Trinitrotoluene + 2 NADPH + 2 H+ <=> 4-Hydroxylamino-2,6-dinitrotoluene + 2 NADP+ + H2O (R08014, EC 1.-.-.-). Catalysed by N-ethylmaleimide reductase: LVD16_14225, LVD16_23630, LVD16_24710.
  Trinitrotoluene <=> 4-Hydroxylamino-2,6-dinitrotoluene. Trinitrotoluene + 2 NADH + 2 H+ <=> 4-Hydroxylamino-2,6-dinitrotoluene + 2 NAD+ + H2O (R08017, EC 1.-.-.-). Catalysed by N-ethylmaleimide reductase: LVD16_14225, LVD16_23630, LVD16_24710.
  Trinitrotoluene <=> 2-Hydroxylamino-4,6-dinitrotoluene. Trinitrotoluene + 2 NADH + 2 H+ <=> 2-Hydroxylamino-4,6-dinitrotoluene + 2 NAD+ + H2O (R08042, EC 1.-.-.-). Catalysed by N-ethylmaleimide reductase: LVD16_14225, LVD16_23630, LVD16_24710.
  3,24-Dioxocholest-4-en-26-oyl-CoA <=> 3-Oxochol-4-en-24-oyl-CoA. 3,24-Dioxocholest-4-en-26-oyl-CoA + CoA <=> 3-Oxochol-4-en-24-oyl-CoA + Propanoyl-CoA (R13467, EC 2.3.1.16). Catalysed by acetyl-CoA acyltransferase: LVD16_04310.
  3,22-Dioxochol-4-en-24-oyl-CoA <=> 3-Oxopregnene-20-carboxyl-CoA. 3,22-Dioxochol-4-en-24-oyl-CoA + CoA <=> 3-Oxopregnene-20-carboxyl-CoA + Acetyl-CoA (R13471, EC 2.3.1.16). Catalysed by acetyl-CoA acyltransferase: LVD16_04310.
  3-[(3aS,4S,5R,7aS)-5-Hydroxy-7a-methyl-1-oxooctahydro-1H-inden-4-yl]-3-oxopropanoyl-CoA <=> (3aS,4S,5R,7aS)-5-Hydroxy-7a-methyl-1-oxooctahydro-1H-indene-4-carboxyl-CoA + Acetyl-CoA. 3-[(3aS,4S,5R,7aS)-5-Hydroxy-7a-methyl-1-oxooctahydro-1H-inden-4-yl]-3-oxopropanoyl-CoA + CoA <=> (3aS,4S,5R,7aS)-5-Hydroxy-7a-methyl-1-oxooctahydro-1H-indene-4-carboxyl-CoA + Acetyl-CoA (R13479, EC 2.3.1.16). Catalysed by acetyl-CoA acyltransferase: LVD16_04310.
  9-Carboxy-6-methyl-3,7-dioxononanoyl-CoA <=> 7-Carboxy-4-methyl-5-oxoheptanoyl-CoA. 9-Carboxy-6-methyl-3,7-dioxononanoyl-CoA + CoA <=> 7-Carboxy-4-methyl-5-oxoheptanoyl-CoA + Acetyl-CoA (R13483, EC 2.3.1.16). Catalysed by acetyl-CoA acyltransferase: LVD16_04310.

Other genes on the map:
  kduI (LVD16_09215): 5-dehydro-4-deoxy-D-glucuronate isomerase [K01815; EC 5.3.1.17]
  LVD16_06850: (2Fe-2S)-binding protein [K04755]

Modules complete in this genome:
  Pentose phosphate pathway (Pentose phosphate cycle) (M00004)
  Pentose phosphate pathway, oxidative phase, glucose-6P => ribulose-5P (M00006)
  Pentose phosphate pathway, non-oxidative phase, fructose-6P => ribose-5P (M00007)
  Assimilatory nitrate reduction, nitrate => ammonia (M00531)
  Galacturonate degradation, bacteria, galacturonate => pyruvate + glyceraldehyde-3P (M00631)
  CAM (Crassulacean acid metabolism), dark (M00168)
